gapfilled (petemeng/metagenomics-best-practices), a genome-scale metabolic model of an organism or community that the file does not name: subsystems with one or two reactions
The model file names no subsystems; reactions are grouped by the subsystem or pathway that their identifiers have in BiGG, VMH, KEGG or MetaCyc, so a group may be only a fragment of its pathway.

1 2 Propanediol Catabolism
1. R Propane 1 2 diol dehydratase (12PPDRDH)
   (R)-Propane-1,2-diol -> H2O + Propanal  (cytosol)
2. Alcohol dehydrogenase Propanal (ALCD3ir), EC 1.1.1.1, 1.1.1.2, 1.1.1.202, 1.1.1.21, 1.1.1.51
   H+ + NADH + Propanal <-> NAD+ + 1-Propanol  (cytosol)
   Genes: SGB_021__k141_20936_3

Alternate Carbon and Nitrogen source, Dipeptide Metabolism
1. 1 Pyrroline 2 carboxylate cyclation (1P2CBXLCYCL)
   5-Amino-2-oxopentanoate <-> 1-Pyrroline-2-carboxylate + H2O + H+  (cytosol)
   Genes: none (spontaneous)
2. Hydrolysis of glycylycine for uptake (GLYGLYCNc)
   Glycylglycine + H2O -> 2 Glycine  (cytosol)
   Genes: SGB_021__k141_33326_4

Pantothenate and CoA biosynthesis
1. 2-dehydropantoate formaldehyde-lyase (3-methyl-2-oxobutanoate-forming) (2DHPFALDL), EC 2.1.2.11, 4.1.2.12
   2-Dehydropantoate <-> 3-Methyl-2-oxobutanoate + Formaldehyde  (cytosol)
   Genes: SGB_021__k141_2835_4

PHAs Metabolism
1. 3 Hydroxyacyl ACPCoA Transacylase (3HAACOAT80)
   (R)-3-Hydroxyoctanoyl-[acyl-carrier protein] + CoA <-> Acyl carrier protein + (R)-Hydroxyoctanoyl-CoA  (cytosol)
2. 3R  3 Hydroxyacyl CoANADP oxidoreductase (RHACOAR80), EC 1.1.1.36
   3-Oxooctanoyl-CoA + H+ + NADPH <-> (R)-Hydroxyoctanoyl-CoA + NADP+  (cytosol)

Nucleotides and nucleic acids
1. 3  nucleotidase  guanosine 3  phosphate (3NUCLE4), EC 3.1.3.6
   Guanosine 3 phosphate + H2O <-> Guanosine + Phosphate  (cytosol)
   Genes: SGB_021__k141_20350_10
2. Phosphoribosylformylglycinamidine synthase (PRFGS_1), EC 6.3.5.3
   ATP + N2-Formyl-N1-(5-phospho-D-ribosyl)glycinamide + L-Glutamine + H2O -> ADP + 2-(Formamido)-N1-(5-phospho-D-ribosyl)acetamidine + L-Glutamate + 2 H+ + Phosphate  (cytosol)
   Genes: SGB_021__k141_24060_7

Aromatic Acid Breakdown
1. Aldehyde dehydrogenase  4 hydroxyphenylacetaldehyde  NAD (4HALDD), EC 1.2.1.53
   4-Hydroxyphenylacetaldehyde + H2O + NAD+ <-> 4-Hydroxyphenylacetate + 2 H+ + NADH  (cytosol)
   Genes: SGB_021__k141_45155_50

Transport, ABC system
1. L oxoproline transport via ABC system (5OXPROabcpp)
   5-Oxoproline [periplasm] + ATP [cytosol] + H2O [cytosol] -> 5-Oxoproline [cytosol] + ADP [cytosol] + H+ [cytosol] + Phosphate [cytosol]

Other Amino Acid Metabolism
1. 4 acetamidobutyrate deacetylase (AABTN), EC 3.5.1.63
   4 Acetamidobutanoate + H2O -> 4-Aminobutanoate + Acetate  (cytosol)
2. Choline dehydrogenase (CHOLD), EC 1.1.1.1
   Choline + NAD+ -> Betaine aldehyde + H+ + NADH  (cytosol)
   Genes: SGB_021__k141_5651_1

Propanoate metabolism
1. Acetyl-CoA synthase (propionate) (ACS2), EC 6.2.1.17
   ATP + CoA + Propionate (n-C3:0) -> AMP + Propanoyl-CoA + Diphosphate  (cytosol)
2. PPNDH2
   FAD + Propanoyl-CoA <-> FADH2 + Propenoyl-CoA  (cytosol)

Alternate Carbon, Butanediol Metabolism
1. Acetoin dehydrogenase (ACTD2)
   R Acetoin + CoA + NAD+ -> Acetaldehyde + Acetyl-CoA + H+ + NADH  (cytosol)
   Genes: SGB_021__k141_15620_3 and SGB_021__k141_22066_3

Pyruvate Met
1. Acylphosphatase (2) (ACYP_2), EC 3.6.1.7
   Acetyl phosphate + H2O -> Acetate + H+ + Phosphate  (cytosol)
   Genes: SGB_021__k141_4002_2

aminophosphonate metabolism
1. 2 aminoethylphosphonate pyruvate transaminase (AEPPYRTA), EC 2.6.1.37
   2-Aminoethylphosphonate + Pyruvate -> Phosphonoacetaldehyde + L-Alanine + H+  (cytosol)
   Genes: SGB_021__k141_17778_2
2. Phosphonoacetaldehyde hydrolase (PALDH), EC 3.11.1.1
   Phosphonoacetaldehyde + H2O -> Acetaldehyde + Phosphate  (cytosol)
   Genes: SGB_021__k141_17778_2

Thiamine metabolism
1. 4 amino 5 hydroxymethyl 2 methylpyrimidine synthetase (AHMMPS)
   5-amino-1-(5-phospho-D-ribosyl)imidazole + 2 H+ -> 4-Amino-5-hydroxymethyl-2-methylpyrimidine + Glycolaldehyde + Phosphate  (cytosol)
   Genes: SGB_021__k141_14800_13

Coenzymes and prosthetic groups
1. 4 amino 5 hydroxymethyl 2 methylpyrimidine synthetase (AHMMPS_1)
   5-amino-1-(5-phospho-D-ribosyl)imidazole + H2O -> 4-Amino-5-hydroxymethyl-2-methylpyrimidine + Glycolaldehyde + 0.5 O2 + Phosphate  (cytosol)
   Genes: SGB_021__k141_14800_13 or SGB_021__k141_20931_10 or SGB_021__k141_45018_6
2. Biotin synthase (BTS_1), EC 2.8.1.6
   Dethiobiotin + 2 Sulfur -> Biotin + Hydrogen sulfide  (cytosol)
   Genes: SGB_021__k141_25179_12

Purine metabolism (De novo)
1. Phosphoribosylaminoimidazole carboxylase  ATP dependent (AIRC1)
   5-amino-1-(5-phospho-D-ribosyl)imidazole + ATP + CO2 + H2O -> 5-amino-1-(5-phospho-D-ribosyl)imidazole-4-carboxylate + ADP + 2 H+ + Phosphate  (cytosol)
   Genes: SGB_021__k141_35730_1 and SGB_021__k141_35730_2
2. Phosphoribosylamine---glycine ligase (PPRGL), EC 6.3.4.13
   ATP + Glycine + 5-Phospho-beta-D-ribosylamine <-> ADP + N1-(5-Phospho-D-ribosyl)glycinamide + H+ + Phosphate  (cytosol)
   Genes: SGB_021__k141_49002_3

Glycerolipid metabolism
1. Alcohol dehydrogenase  glycerol  NADP (ALCD19y), EC 1.1.1.2, 1.1.1.21, 1.1.1.372, 1.1.1.72
   D-Glyceraldehyde + H+ + NADPH <-> Glycerol + NADP+  (cytosol)
   Genes: SGB_021__k141_1773_9 or SGB_021__k141_44841_11
2. D-Glyceraldehyde dehydrogenase (GLYALDDr), EC 1.2.1.3
   D-Glyceraldehyde + H2O + NAD+ -> (R)-Glycerate + 2 H+ + NADH  (cytosol)
   Genes: SGB_021__k141_40548_2

Methylglyoxal Metabolism
1. Methylglyoxal synthase (MGSA), EC 4.2.3.3
   Dihydroxyacetone phosphate -> Methylglyoxal + Phosphate  (cytosol)
   Genes: none (spontaneous)
2. Aldose reductase (methylglyoxal) (ALR2), EC 1.1.1.-
   H+ + Methylglyoxal + NADPH -> Acetol cytosol + NADP+  (cytosol)
   Genes: SGB_021__k141_10811_12 or SGB_021__k141_29932_7 or SGB_021__k141_52122_11 or SGB_021__k141_52734_3

Ubiquinone Biosynthesis
1. S-adenosylmethione:2-demthylmenaquinone methyltransferase (menaquinone 8) (AMMQT8)
   2-Demethylmenaquinone 8 + S-Adenosyl-L-methionine + H+ -> S-Adenosyl-L-homocysteine + Menaquinol 8  (cytosol)
   Genes: SGB_021__k141_42656_5

Sulfur metabolism
1. Adenosine 5'-phosphosulfate reductase; (APSR), EC 1.8.4.10
   Adenosine 5'-phosphosulfate + Reduced thioredoxin -> AMP + 2 H+ + Sulfite + Oxidized thioredoxin  (cytosol)
   Genes: SGB_021__k141_29097_18 or SGB_021__k141_48107_1 or SGB_021__k141_49883_2
2. Sulfite reductase (menaquinol) periplasmic (SULR2pp)
   2 H+ [periplasm] + 3 Menaquinol 8 [cytosol] + Sulfite [periplasm] -> 3 H2O [periplasm] + Hydrogen sulfide [periplasm] + 3 Menaquinone 8 [cytosol]
   Genes: SGB_021__k141_10811_21 or (SGB_021__k141_10811_20 and SGB_021__k141_10811_21)

Nicotinate and nicotinamide metabolism
1. L-aspartate oxidase (ASPO2), EC 1.4.1.21
   L-Aspartate + NAD+ -> 2 H+ + Iminoaspartate + NADH  (cytosol)
   Genes: SGB_021__k141_33368_2
2. NAPRTase (rev) (NAPRT), EC 2.4.2.11
   H+ + Nicotinate + 5-Phospho-alpha-D-ribose 1-diphosphate <-> Nicotinate D-ribonucleotide + Diphosphate  (cytosol)

arsenate detoxification II
1. Arsenate reductase (thioredoxin) (ASR2), EC 1.20.4.1, 1.20.4.4
   Arsenate + Reduced thioredoxin + 2 H+ -> Arsenite + H2O + Oxidized thioredoxin  (cytosol)
   Genes: SGB_021__k141_10811_10

ROS Detoxification
1. Catalase (CAT), EC 1.11.1.21, 1.11.1.6
   2 Hydrogen peroxide -> 2 H2O + O2  (cytosol)
   Genes: SGB_021__k141_24676_2 or SGB_021__k141_46679_14 or SGB_021__k141_54034_9
2. Superoxide dismutase (SPODM), EC 1.15.1.1
   2 H+ + 2 Superoxide anion -> Hydrogen peroxide + O2  (cytosol)
   Genes: SGB_021__k141_18488_10

Alternate Carbon and Nitrogen source, Amines and Polyamines Metabolism
1. CHOLINE-SULFATASE-RXN (CHOLSH), EC 3.1.6.6
   Choline sulfate + H2O -> Choline + H+ + Sulfate  (cytosol)
   Genes: SGB_021__k141_45155_21

Aromatic Compounds Degradation, Phenylacetyl CoA Catabolom
1. Cytochrome c reductase  pqq dependent (CYO4pp)
   2 Ferricytochrome c C42H52FeN8O6S2 [cytosol] + Reduced pyrroloquinoline-quinone [periplasm] -> 2 Ferrocytochrome c C42H53FeN8O6S2 [cytosol] + Pyrroloquinoline-quinone [periplasm]

Energy Metabolism
1. Cytochrome-c oxidase (2 protons translocated) periplasm (CYOO2pp), EC 1.9.3.1
   2 Ferrocytochrome C [cytosol] + 4 H+ [cytosol] + 0.5 O2 [cytosol] -> 2 Ferricytochrome c [cytosol] + H2O [cytosol] + 2 H+ [periplasm]
   Genes: SGB_021__k141_11150_5 and SGB_021__k141_11150_6 and SGB_021__k141_2649_17
2. Menaquinone cytochrome oxidoreductase (periplasmic) 3 proton translocated / 2e- (CYTMQOR3pp)
   2 Ferricytochrome c [cytosol] + H+ [cytosol] + Menaquinol 8 [cytosol] -> 2 Ferrocytochrome C [cytosol] + 3 H+ [periplasm] + Menaquinone 8 [cytosol]
   Genes: SGB_021__k141_2649_10 and SGB_021__k141_2649_11

Membrane bioenergetics
1. Menaquinol oxidase  71 protons (CYTB_B2)
   2 H+ [cytosol] + Menaquinol 7 [cytosol] + 0.5 O2 [cytosol] -> H2O [cytosol] + 2 H+ [extracellular space] + Menaquinone 7 [cytosol]
   Genes: SGB_021__k141_53415_10
2. FMN reductase  NADPH dependent (FMNRy)
   FMN C17H19N4O9P + H+ + NADPH -> Flavin mononucleotide reduced C17H21N4O9P + NADP+  (cytosol)

Alternate Carbon and Nitrogen source, Ectoine Metabolism
1. DABA aminotransferase (DABAAT2)
   L-2,4-Diaminobutanoate + 2-Oxoglutarate + H+ <-> L-Aspartate 4-semialdehyde + L-Glutamate  (cytosol)
   Genes: SGB_021__k141_13123_2

One carbon pool by folate
1. Dihydrofolate reductase (NAD+) (DHFR2i), EC 1.5.1.3
   7,8-Dihydrofolate + H+ + NADH -> NAD+ + 5,6,7,8-Tetrahydrofolate  (cytosol)
   Genes: SGB_021__k141_20368_12
2. Glycine cleavage complex (GCCb), EC 2.1.2.10
   S Aminomethyldihydrolipoylprotein CH6NS2X + 5,6,7,8-Tetrahydrofolate -> Dihydrolipolprotein H2S2X + 5,10-Methylenetetrahydrofolate + Ammonium  (cytosol)
   Genes: SGB_021__k141_39540_2 or SGB_021__k141_39540_4 or SGB_021__k141_50809_2

Alternate Carbon, Ascorbate and Aldarate Metabolism
1. Ketoglutarate semialdehyde dehydrogenase (DOPDH)
   2 5 Dioxopentanoate + H2O + NADP+ <-> 2-Oxoglutarate + 2 H+ + NADPH  (cytosol)
   Genes: SGB_021__k141_37564_3

Energy Production and Conversion
1. FADH2 dehydrogenase (menaquinone 7 as acceptor) (FADH2D)
   FADH2 + Menaquinone 7 -> FAD + Menaquinol 7  (cytosol)
   Genes: SGB_021__k141_50622_6
2. Succinate dehydrogenase dehydrogenase (menaquinone 8 as acceptor) (SUCD2)
   FAD + 2 H+ + Menaquinone 7 + Succinate -> FADH2 + Fumarate + Menaquinol 7  (cytosol)
   Genes: SGB_021__k141_20108_20 and SGB_021__k141_20108_21 and SGB_021__k141_20108_22

Beta oxidation of unsaturated fatty acids
1. FAD_14
   CoA + FAD + H2O + NAD+ + Octadecenoyl-CoA (n-C18:1CoA) -> Acetyl-CoA + FADH2 + H+ + Hexadecenoyl-CoA (n-C16:1CoA) + NADH  (cytosol)

Formaldehyde Metabolism
1. Formaldehyde dismutase (FALDM)
   2 Formaldehyde + H2O -> Formate + H+ + Methanol  (cytosol)
   Genes: SGB_021__k141_45222_10

Methane metabolism
1. Formate dehydrogenase (FDH), EC 1.2.1.2
   Formate + NAD+ -> CO2 + NADH  (cytosol)
   Genes: SGB_021__k141_31431_11 or SGB_021__k141_40548_2

Phosphate and sulfur
1. FMN dependent monooxygenase  taurine (FDMO4_1)
   Flavin mononucleotide reduced C17H21N4O9P + O2 + Taurine -> Aminoacetaldehyde C2H5NO + FMN C17H19N4O9P + H2O + H+ + Sulfite  (cytosol)
2. Sulfite reductase  NADPH2 (SULR_1), EC 1.8.1.2
   3 H2O + Hydrogen sulfide + 3 NADP+ <-> 5 H+ + 3 NADPH + Sulfite  (cytosol)
   Genes: SGB_021__k141_10506_7 or SGB_021__k141_27401_5

Cholesterol metabolism
1. Farnesyltranstransferase (FRTT), EC 2.5.1.29
   Farnesyl diphosphate + Isopentenyl diphosphate -> Geranylgeranyl diphosphate + Diphosphate  (cytosol)
   Genes: SGB_021__k141_43676_3 or SGB_021__k141_7637_4

Glycolysis
1. Gluconate 2 dehydrogenase  periplasm (GAD2ktpp)
   D-Gluconate [periplasm] + Ubiquinone-8 [cytosol] <-> 2-Dehydro-D-gluconate [periplasm] + Ubiquinol-8 [cytosol]
   Genes: SGB_021__k141_37908_17

Galactose metabolism
1. Aldose 1-epimerase (galactose) (GALM2), EC 5.1.3.3
   Beta D-Galactose -> D-Galactose  (cytosol)
   Genes: SGB_021__k141_55030_3
2. Galactose 1 phosphate uridylyltransferase (GALT), EC 2.7.7.10, 2.7.7.64
   Alpha-D-Galactose 1-phosphate + H+ + UTP <-> Diphosphate + UDPgalactose  (cytosol)
   Genes: SGB_021__k141_16705_3

Photorespiration/Glyoxylate Degredation
1. Gylcine dehydrogenase (deamidating) (GLYDHDA)
   Glyoxylate + H+ + NADH + Ammonium -> Glycine + H2O + NAD+  (cytosol)
   Genes: SGB_021__k141_43396_6

Carbohydrate Metabolism
1. Aldose 1-epimerase (GalMr), EC 5.1.3.3
   Alpha D-glucose <-> D-Glucose  (cytosol)
   Genes: SGB_021__k141_55030_3

Sulfite metabolism
1. 3-Mercaptopyruvate:Cyanide Sulfurtransferase (HMR_6515)
   Mercaptopyruvate + Sulfite -> Pyruvate + Thiosulfate  (cytosol)

Fatty acid elongation
1. B-ketoacyl synthetase (palmitate, n-C16:0) (KAS8), EC 2.3.1.41, 2.3.1.85
   Acetyl-CoA + 20 H+ + 7 Malonyl CoA + 14 NADPH -> 7 CO2 + 8 CoA + 6 H2O + Hexadecanoate (n-C16:0) + 14 NADP+  (cytosol)
   Genes: (SGB_021__k141_41678_6 and SGB_021__k141_43557_2) or (SGB_021__k141_41678_6 and SGB_021__k141_41678_8 and SGB_021__k141_46679_37) or (SGB_021__k141_23862_7 and SGB_021__k141_31727_8 and SGB_021__k141_41678_6 and SGB_021__k141_41678_8)

Channel-type facilitator
1. Potassium transport out via proton antiport (Kt3r)
   H+ [extracellular space] + Potassium [cytosol] -> H+ [cytosol] + Potassium [extracellular space]
   Genes: SGB_021__k141_11041_14 or SGB_021__k141_11041_15 or SGB_021__k141_11041_17 or SGB_021__k141_11041_19
2. Cation Diffusion Facilitator (Cdf) Tcdb:2.A.4.2.3 (r2465_1)
   Zinc [extracellular space] -> Zinc [cytosol]
   Genes: SGB_021__k141_5075_9

Alternate Carbon
1. Manose epimerase (MANE)
   D-Mannose <-> D-Glucose  (cytosol)

Terpenoid backbone biosynthesis
1. MECDPDH4E
   2-C-methyl-D-erythritol 2,4-cyclodiphosphate + Reduced ferredoxin + H+ <-> Oxidized ferredoxin + 1-hydroxy-2-methyl-2-(E)-butenyl 4-diphosphate + H2O  (cytosol)
   Genes: SGB_021__k141_41845_5

Inositol phosphate metabolism
1. Myo Inositol 1 phosphate synthase (MI1PS), EC 5.5.1.4
   D-Glucose 6-phosphate -> 1D-myo-Inositol 1-phosphate  (cytosol)

Lipid Metabolism
1. NAD diphosphatase, peroxisomal (NADDPp_1)
   H2O + NAD+ <-> AMP + NMN + 2 H+  (cytosol)
   Genes: SGB_021__k141_46679_10

Oxidoreduction of electron transfer metabolites
1. NADH dehydrogenase (ubiquinone-8 & 3.5 protons) (NADH6), EC 1.6.5.3
   4.5 H+ [cytosol] + NADH [cytosol] + Ubiquinone-8 [cytosol] -> 3.5 H+ [extracellular space] + NAD+ [cytosol] + Ubiquinol-8 [cytosol]
   Genes: SGB_021__k141_29834_4

ATP-driven transport
1. NAabc
   ATP [cytosol] + H2O [cytosol] + Sodium [extracellular space] -> ADP [cytosol] + H+ [cytosol] + Sodium [cytosol] + Phosphate [cytosol]
   Genes: SGB_021__k141_57698_6 or SGB_021__k141_57698_7
2. NO3abc
   ATP [cytosol] + H2O [cytosol] + Nitrate [extracellular space] -> ADP [cytosol] + H+ [cytosol] + Nitrate [cytosol] + Phosphate [cytosol]
   Genes: SGB_021__k141_52993_3 and SGB_021__k141_52993_4

Other
1. Ammomnium proton dissociation (NH3c)
   H+ + Ammonia <-> Ammonium  (cytosol)
   Genes: none (spontaneous)

Biomass and maintenance functions
1. Nucleoside-triphosphatase (ATP) (NTP1), EC 3.6.1.15, 3.6.1.3, 3.6.1.5, 3.6.1.8, 3.6.3.1, 3.6.3.10, 3.6.3.11, 3.6.3.12, 3.6.3.14, 3.6.3.15, 3.6.3.16, 3.6.3.17, 3.6.3.18, 3.6.3.19, 3.6.3.2, 3.6.3.20, 3.6.3.21, 3.6.3.22, 3.6.3.23, 3.6.3.24, 3.6.3.25, 3.6.3.26, 3.6.3.27, 3.6.3.28, 3.6.3.29, 3.6.3.3, 3.6.3.30, 3.6.3.31, 3.6.3.32, 3.6.3.33, 3.6.3.34, 3.6.3.35, 3.6.3.36, 3.6.3.37, 3.6.3.38, 3.6.3.39, 3.6.3.4, 3.6.3.40, 3.6.3.41, 3.6.3.42, 3.6.3.43, 3.6.3.44, 3.6.3.46, 3.6.3.47, 3.6.3.48, 3.6.3.49, 3.6.3.5, 3.6.3.50, 3.6.3.51, 3.6.3.52, 3.6.3.53, 3.6.3.54, 3.6.3.6, 3.6.3.7, 3.6.3.8, 3.6.3.9, 3.6.4.1, 3.6.4.10, 3.6.4.11, 3.6.4.12, 3.6.4.13, 3.6.4.2, 3.6.4.3, 3.6.4.4, 3.6.4.5, 3.6.4.6, 3.6.4.7, 3.6.4.8, 3.6.4.9
   ATP + H2O -> ADP + H+ + Phosphate  (cytosol)
   Genes: SGB_021__k141_17026_2 or SGB_021__k141_26148_4
2. ATP maintenance requirement (ATPM), EC 3.6.1.15, 3.6.1.3, 3.6.1.5
   ATP + H2O -> ADP + H+ + Phosphate  (cytosol)

Nitrite metabolism
1. NTRARz
   Nitrate + Reduced thioredoxin -> H2O + Nitrite + Oxidized thioredoxin  (cytosol)
   Genes: SGB_021__k141_15625_16

Lysine degradation
1. OGDE1
   2 Oxoadipate + Lipoamide + H+ -> S-Glutaryldihydrolipoamide + CO2  (cytosol)
   Genes: SGB_021__k141_2835_11

D-Arginine and D-ornithine metabolism
1. ORNR
   Ornithine -> D-Ornithine  (cytosol)

Gluconeogenesis
1. Pyruvate dehydrogenase (lipoamide) (PDHa), EC 1.2.4.1
   H+ + Lipoamide + Pyruvate -> S-Acetyldihydrolipoamide + CO2  (cytosol)
   Genes: SGB_021__k141_35556_7
2. Pyruvate dehydrogenase (dihydrolipoamide) reversible (PDHbr), EC 2.3.1.12, 2.3.1.168
   S-Acetyldihydrolipoamide + CoA <-> Acetyl-CoA + Dihydrolipoamide  (cytosol)
   Genes: SGB_021__k141_42463_4

Pyruvate metabolism/TCA Reactions
1. Phosphoenolpyruvate carboxylase (PEPC)
   Bicarbonate + Phosphoenolpyruvate -> Oxaloacetate + Phosphate  (cytosol)
   Genes: SGB_021__k141_40370_5

Glyoxylate Biosynthesis
1. PHCHGS
   L 1 Pyrroline 3 hydroxy 5 carboxylate + H2O + H+ <-> L 4 Hydroxyglutamate semialdehyde  (cytosol)

Phenylalanine metabolism
1. D Amino acid dehydrogenase  phe D (PHET)
   FAD + H2O + D-phenylalanine + 2 H+ -> FADH2 + Ammonium + Phenylpyruvate  (cytosol)
   Genes: SGB_021__k141_52355_10

Calvin cycle/Pentose phosphate pathway
1. Phosphoketolase (fructose-6-phosphate utilizing) (PKETF)
   D-Fructose 6-phosphate + Phosphate -> Acetyl phosphate + D-Erythrose 4-phosphate + H2O  (cytosol)
   Genes: SGB_021__k141_15477_2

Inorganic polyphosphates metabolism
1. Polyphosphate utilization  GDP dependent (PPK50_B)
   47 GDP + Polyphosphate 50 -> 47 GTP + Inorganic triphosphate  (cytosol)
   Genes: SGB_021__k141_52361_1
2. Polyphosphate kinase  PolyP synthesis (PPK50r)
   47 ATP + Inorganic triphosphate <-> 47 ADP + Polyphosphate 50  (cytosol)
   Genes: SGB_021__k141_52361_1

Amino acid metabolism: Proline and Arginine metabolism
1. Prolyl 4-hydroxylase (PROAKGOX1), EC 1.14.11.2
   2-Oxoglutarate + O2 + L-Proline -> Trans 4 Hydroxy L proline + CO2 + Succinate  (cytosol)

Translation
1. Pseudouridylate synthase (PSUDS)
   Alpha-D-Ribose 5-phosphate + Uracil -> H2O + Pseudouridine 5 phosphate  (cytosol)
   Genes: SGB_021__k141_4020_3 or SGB_021__k141_49426_3 or SGB_021__k141_55961_5

Pyridoxine Metabolism
1. Pyridoxal oxidase (PYDXO), EC 1.4.3.5
   2 Hydrogen peroxide + Pyridoxamine -> 2 H2O + Ammonium + 0.5 O2 + Pyridoxal  (cytosol)
   Genes: SGB_021__k141_45268_12

PEP-dependent transporter
1. D-sorbitol transport via PEP:Pyr PTS (SBTpts)
   Phosphoenolpyruvate [cytosol] + D-Sorbitol [extracellular space] -> Pyruvate [cytosol] + D-Sorbitol 6-phosphate [cytosol]
   Genes: (SGB_021__k141_31431_5 and SGB_021__k141_31431_6) or (SGB_021__k141_31431_5 and SGB_021__k141_54034_18)

Glycogen and sucrose metabolism
1. Sucrose phosphate synthase (SPS), EC 2.4.1.14
   D-Fructose 6-phosphate + UDPglucose -> H+ + Sucrose 6-phosphate + UDP  (cytosol)
   Genes: SGB_021__k141_37767_3
2. Sucrose-phosphate phosphatase (SPP), EC 3.1.3.24
   H2O + Sucrose 6-phosphate -> Phosphate + Sucrose  (cytosol)

Stickland Reaction
1. SR5
   Glycine betaine + Phosphate + Reduced thioredoxin + H+ -> Acetyl phosphate + H2O + Trimethylamine + Oxidized thioredoxin  (cytosol)

Sulfur Cysteine and methionine metabolism
1. Ferredoxin-sulfite reductase (SULR_syn), EC 1.8.7.1
   6 Reduced ferredoxin + 8 H+ + Sulfite -> 6 Oxidized ferredoxin + 3 H2O + Hydrogen sulfide  (cytosol)
   Genes: SGB_021__k141_10506_7

Aminosugar metabolism
1. UDP-N-acetyl-D-glucosamine 2-epimerase (Hydrolysis) (UAG2EMA), EC 3.2.1.183, 5.1.3.14, 5.1.3.7
   H2O + UDP-N-acetyl-D-glucosamine <-> N-Acetyl-D-mannosamine + H+ + UDP  (cytosol)
   Genes: SGB_021__k141_14544_3
2. UDP-N-acetylglucosamine 4-epimerase (UAG4Ei), EC 5.1.3.2, 5.1.3.7
   UDP-N-acetyl-D-glucosamine <-> UDP-N-acetyl-D-galactosamine  (cytosol)
   Genes: SGB_021__k141_14544_3

Xylan Metabolism
1. Xylanase (endo-acting) (extracellular) (XYLe)
   H2O + Xylan (8 backbone units, 2 glcur side chain) -> 2 Xylan (4 backbone units, 1 glcur side chain)  (extracellular space)
   Genes: SGB_021__k141_38218_26

Aromatic Compounds Degradation, B Ketoadipate pathway
1. Benzoate 1,2-dioxygenase (BZ12DOX), EC 1.14.12.10
   Benzoate + H+ + NADH + O2 <-> Cis-1,2-Dihydroxycyclohexa-3,5-diene-1-carboxylate + NAD+  (cytosol)
2. 1,2-dihydrodihydroxybenzoate dehydrogenase (BZDIOLDH), EC 1.3.1.25
   Cis-1,2-Dihydroxycyclohexa-3,5-diene-1-carboxylate + NAD+ <-> Catechol + CO2 + NADH  (cytosol)